Organism: Homo sapiens
Category: Metabolic

## Description
A triglyceride (TG, triacylglycerol, TAG, or triacylglyceride) is an ester derived from glycerol and three fatty acids. Triglycerides are the main constituents of body fat in humans and other animals, as well as vegetable fat. They are also present in the blood to enable the bidirectional transference of adipose fat and blood glucose from the liver, and are a major component of human skin oils. (Wikipedia) De novo biosynthesis of triglycerides is also known as the phosphatidic acid pathway, and it is mainly associated with the liver and adipose tissue. All membrane-localized enzymes are coloured dark green in the image. First, dihydroxyacetone phosphate (or glycerone phosphate) from glycolysis is used by the cytosolic enzyme glycerol-3-phosphate dehydrogenase [NAD(+)] to synthesize sn-glycerol 3-phosphate. Second, the mitochondrial outer membrane enzyme glycerol-3-phosphate acyltransferase esterifies an acyl-group to the sn-1 position of sn-glycerol 3-phosphate to form 1-acyl-sn-glycerol 3-phosphate (lysophosphatidic acid or LPA). The next three steps are localized to the endoplasmic reticulum membrane. The enzyme 1-acyl-sn-glycerol-3-phosphate acyltransferase converts LPA into phosphatidic acid (1,2-diacyl-sn-glycerol 3-phosphate) by esterifying an acyl-group to the sn-2 position of the glycerol backbone. Next, magnesium-dependent phosphatidate phosphatase catalyzes the conversion of phosphatidic acid into diacylglycerol. Last, the enzyme diacylglycerol O-acyltransferase synthesizes triacylglycerol from diacylglycerol and a fatty acyl-CoA.

## Proteins
Glycerol-3-phosphate acyltransferase 1, mitochondrial (GPAM, Q9HCL2); Glycerol-3-phosphate dehydrogenase [NAD(+)], cytoplasmic (GPD1, P21695); 1-acyl-sn-glycerol-3-phosphate acyltransferase alpha (AGPAT1, Q99943); Diacylglycerol O-acyltransferase 1 (DGAT1, O75907); Phosphatidate phosphatase LPIN1 (LPIN1, Q14693)

## Metabolites
Coenzyme A; DG(22:0/20:3(8Z,11Z,14Z)/0:0); Dihomo-gamma-Linolenoyl-CoA; Dihydroxyacetone phosphate; Docosanoyl-CoA; Glycerol 3-phosphate; Hydrogen Ion; LPA(22:0/0:0); NAD; NADH; PA(22:0/20:3(8Z,11Z,14Z)); Phosphate; TG(22:0/20:3(8Z,11Z,14Z)/18:1(11Z)); Water; cis-Vaccenoyl-CoA

## Steps
1. NADH + Dihydroxyacetone phosphate + Hydrogen Ion => NAD + Glycerol 3-phosphate; catalysed by Glycerol-3-phosphate dehydrogenase [NAD(+)], cytoplasmic (GPD1)
2. Docosanoyl-CoA + Glycerol 3-phosphate => Coenzyme A + LPA(22:0/0:0); catalysed by Glycerol-3-phosphate acyltransferase 1, mitochondrial (GPAM)
3. Dihomo-gamma-Linolenoyl-CoA + LPA(22:0/0:0) => Coenzyme A + PA(22:0/20:3(8Z,11Z,14Z)); catalysed by 1-acyl-sn-glycerol-3-phosphate acyltransferase alpha (AGPAT1)
4. Water + PA(22:0/20:3(8Z,11Z,14Z)) => DG(22:0/20:3(8Z,11Z,14Z)/0:0) + Phosphate; catalysed by Phosphatidate phosphatase LPIN1 (LPIN1)
5. DG(22:0/20:3(8Z,11Z,14Z)/0:0) + cis-Vaccenoyl-CoA => Coenzyme A + TG(22:0/20:3(8Z,11Z,14Z)/18:1(11Z)); catalysed by Diacylglycerol O-acyltransferase 1 (DGAT1)

## Linked pathways
Glycolysis via Dihydroxyacetone phosphate

## References
PMID 18238778, PMID 21873652, PMID 16214399, PMID 8944226, PMID 24549054, PMID 7772607, PMID 14702039, PMID 17974005

Pathway: De Novo Triacylglycerol Biosynthesis TG(22:0/20:3(8Z,11Z,14Z)/18:1(11Z)) (SMP0036237, PW037139)